One subsystem of AGORA2 Bifidobacterium breve MCC 0476, a genome-scale metabolic model of Bifidobacterium breve MCC 0476, version 2.01: 112 reactions and 9 genes.

- 1-tetradecanoyl-sn-glycerol 3-phosphate + Tetradecanoyl-CoA (n-C14:0CoA) → Coenzyme A + 1,2-ditetradecanoyl-sn-glycerol 3-phosphate in the cytosol. myristoyl-1-acylglycerol-3-phosphate O-acyltransferase (EC 2.3.1.51), encoded by BBM0476_RS06775 or BBM0476_RS05720. MetaNetX MNXR94333.
- CTP + proton + 1,2-ditetradecanoyl-sn-glycerol 3-phosphate → CDP-1,2-ditetradecanoylglycerol + Diphosphate in the cytosol. CDP-diacylglycerol synthetase (n-C14:0) (EC 2.7.7.41), encoded by BBM0476_RS05325. MetaNetX MNXR82152.
- CDP-1,2-ditetradecanoylglycerol + Glycerol 3-phosphate → CMP + proton + Phosphatidylglycerophosphate (ditetradecanoyl, n-C14:0) in the cytosol. Phosphatidylglycerol synthase (n-C14:0) (EC 2.7.8.5), encoded by BBM0476_RS05060 or BBM0476_RS05770. MetaNetX MNXR69693.
- 1-hexadecanoyl-sn-glycerol 3-phosphate + Palmitoyl-CoA (n-C16:0CoA) → Coenzyme A + 1,2-dihexadecanoyl-sn-glycerol 3-phosphate in the cytosol. palmitoyl-1-acylglycerol-3-phosphate O-acyltransferase (EC 2.3.1.51), encoded by BBM0476_RS06775 or BBM0476_RS05720. MetaNetX MNXR94332.
- CTP + proton + 1,2-dihexadecanoyl-sn-glycerol 3-phosphate → CDP-1,2-dihexadecanoylglycerol + Diphosphate in the cytosol. CDP-diacylglycerol synthetase (n-C16:0) (EC 2.7.7.41), encoded by BBM0476_RS05325. MetaNetX MNXR82153.
- CDP-1,2-dihexadecanoylglycerol + Glycerol 3-phosphate → CMP + proton + Phosphatidylglycerophosphate (dihexadecanoyl, n-C16:0) in the cytosol. Phosphatidylglycerol synthase (n-C16:0) (EC 2.7.8.5), encoded by BBM0476_RS05770 or BBM0476_RS05060. MetaNetX MNXR69695.
- 1-anteisopentadecanoyl-sn-glycerol 3-phosphate (12-methyl-tetradecanoyl, anteiso-C15) + fa4coa,Anteiso-C15:0 CoA Anteisopentadecanoyl-CoA → Coenzyme A + proton + 1,2-dianteisopentadecanoyl-sn-glycerol 3-phosphate (12-methyl-tetradecanoyl, anteiso-C15) in the cytosol. anteisopentadecanoyl-1-acylglycerol-3-phosphate O-acyltransferase (EC 2.3.1.51), encoded by BBM0476_RS05720 or BBM0476_RS06775. MetaNetX MNXR28675.
- CTP + proton + 1,2-dianteisopentadecanoyl-sn-glycerol 3-phosphate (12-methyl-tetradecanoyl, anteiso-C15) → CDP-1,2-dianteisopentadecanoylglycerol (12-methyl-tetradecanoyl, anteiso-C15) + Diphosphate in the cytosol. anteisopentadecanoyl-phosphatidate cytidylyltransferase (EC 2.7.7.41), encoded by BBM0476_RS05325. MetaNetX MNXR80505.
- CDP-1,2-dianteisopentadecanoylglycerol (12-methyl-tetradecanoyl, anteiso-C15) + Glycerol 3-phosphate → CMP + proton + Phosphatidylglycerophosphate (12-methyl-tetradecanoyl, anteiso-C15) in the cytosol. anteisopentadecanoyl-CDPdiacylglycerolsn-glycerol-3-phosphate 3-phosphatidyltransferase (EC 2.7.8.5), encoded by BBM0476_RS05770 or BBM0476_RS05060. MetaNetX MNXR28720.
- 1-isotetradecanoyl-sn-glycerol 3-phosphate (12-methyl-tridecanoyl, iso-C14) + fa1coa,Iso-C14:0 CoA Isotetradecanoyl-CoA → Coenzyme A + proton + 1,2-diisotetradecanoyl-sn-glycerol 3-phosphate (12-methyl-tridecanoyl, iso-C14) in the cytosol. isotetradecanoyl-1-acylglycerol-3-phosphate O-acyltransferase (EC 2.3.1.51), encoded by BBM0476_RS05720 or BBM0476_RS06775. MetaNetX MNXR28673.
- CTP + proton + 1,2-diisotetradecanoyl-sn-glycerol 3-phosphate (12-methyl-tridecanoyl, iso-C14) → CDP-1,2-diisotetradecanoylglycerol (12-methyl-tridecanoyl, iso-C14) + Diphosphate in the cytosol. isotetradecanoyl-phosphatidate cytidylyltransferase (EC 2.7.7.41), encoded by BBM0476_RS05325. MetaNetX MNXR80503.
- CDP-1,2-diisotetradecanoylglycerol (12-methyl-tridecanoyl, iso-C14) + Glycerol 3-phosphate → CMP + proton + Phosphatidylglycerophosphate (12-methyltridecanoyl, iso-C14) in the cytosol. isotetradecanoyl-CDPdiacylglycerolsn-glycerol-3-phosphate 3-phosphatidyltransferase (EC 2.7.8.5), encoded by BBM0476_RS05770 or BBM0476_RS05060. MetaNetX MNXR28718.
- 1-isopentadecanoyl-sn-glycerol 3-phosphate (13-methyl-tetradecanoyl, iso-C15) + fa3coa,Iso-C15:0 CoA Isopentadecanoyl-CoA → Coenzyme A + proton + 1,2-diisopentadecanoyl-sn-glycerol 3-phosphate (13-methyl-tetradecanoyl, iso-C15) in the cytosol. isopentadecanoyl-1-acylglycerol-3-phosphate O-acyltransferase (EC 2.3.1.51), encoded by BBM0476_RS06775 or BBM0476_RS05720. MetaNetX MNXR28674.
- CTP + proton + 1,2-diisopentadecanoyl-sn-glycerol 3-phosphate (13-methyl-tetradecanoyl, iso-C15) → CDP-1,2-diisopentadecanoylglycerol (13-methyl-tetradecanoyl, iso-C15) + Diphosphate in the cytosol. isopentadecanoyl-phosphatidate cytidylyltransferase (EC 2.7.7.41), encoded by BBM0476_RS05325. MetaNetX MNXR80504.
- CDP-1,2-diisopentadecanoylglycerol (13-methyl-tetradecanoyl, iso-C15) + Glycerol 3-phosphate → CMP + proton + Phosphatidylglycerophosphate (13-methyltetradecanoyl, iso-C15) in the cytosol. isopentadecanoyl-CDPdiacylglycerolsn-glycerol-3-phosphate 3-phosphatidyltransferase (EC 2.7.8.5), encoded by BBM0476_RS05060 or BBM0476_RS05770. MetaNetX MNXR28719.
- 1-isohexadecanoyl-sn-glycerol 3-phosphate (14-methyl-pentadecanoyl, iso-C16) + fa6coa,Iso-C16:0 CoA Isohexadecanoyl-CoA → Coenzyme A + proton + 1,2-diisohexadecanoyl-sn-glycerol 3-phosphate (14-methyl-pentadecanoyl, iso-C16) in the cytosol. isohexadecanoyl-1-acylglycerol-3-phosphate O-acyltransferase (EC 2.3.1.51), encoded by BBM0476_RS06775 or BBM0476_RS05720. MetaNetX MNXR28676.
- CTP + proton + 1,2-diisohexadecanoyl-sn-glycerol 3-phosphate (14-methyl-pentadecanoyl, iso-C16) → CDP-1,2-diisohexadecanoylglycerol (14-methyl-pentadecanoyl, iso-C16) + Diphosphate in the cytosol. isohexadecanoyl-phosphatidate cytidylyltransferase (EC 2.7.7.41), encoded by BBM0476_RS05325. MetaNetX MNXR80506.
- CDP-1,2-diisohexadecanoylglycerol (14-methyl-pentadecanoyl, iso-C16) + Glycerol 3-phosphate → CMP + proton + Phosphatidylglycerophosphate (14-methylpentadecanoyl, iso-C16) in the cytosol. isohexadecanoyl-CDPdiacylglycerolsn-glycerol-3-phosphate 3-phosphatidyltransferase (EC 2.7.8.5), encoded by BBM0476_RS05770 or BBM0476_RS05060. MetaNetX MNXR28721.
- 1-acyl-sn-glycerol 3-phosphate(2-) + Dodecanoyl-ACP (n-C12:0ACP) → acyl carrier protein + 1,2-didodecanoyl-sn-glycerol 3-phosphate in the cytosol. 1-tetradecanoyl-sn-glycerol 3-phosphate O-acyltransferase (n-C12:0) (EC 2.3.1.51), encoded by BBM0476_RS05720 or BBM0476_RS06775. MetaNetX MNXR68311.
- CTP + proton + 1,2-didodecanoyl-sn-glycerol 3-phosphate → CDP-1,2-didodecanoylglycerol + Diphosphate in the cytosol. CDP-diacylglycerol synthetase (n-C12:0) (EC 2.7.7.41), encoded by BBM0476_RS05325. MetaNetX MNXR68647.
- CDP-1,2-didodecanoylglycerol + Glycerol 3-phosphate → CMP + proton + Phosphatidylglycerophosphate (didodecanoyl, n-C12:0) in the cytosol. Phosphatidylglycerol synthase (n-C12:0) (EC 2.7.8.5), encoded by BBM0476_RS05060 or BBM0476_RS05770. MetaNetX MNXR69692.
- 1-tetradecanoyl-sn-glycerol 3-phosphate + Myristoyl-ACP (n-C14:0ACP) → acyl carrier protein + 1,2-ditetradecanoyl-sn-glycerol 3-phosphate in the cytosol. 1-tetradecanoyl-sn-glycerol 3-phosphate O-acyltransferase (n-C14:0) (EC 2.3.1.51), encoded by BBM0476_RS06775 or BBM0476_RS05720. MetaNetX MNXR81582.
- 1-tetradec-7-enoyl-sn-glycerol 3-phosphate + cis-tetradec-7-enoyl-[acyl-carrier protein] (n-C14:1) → acyl carrier protein + 1,2-ditetradec-7-enoyl-sn-glycerol 3-phosphate in the cytosol. 1-tetradec-7-enoyl-sn-glycerol 3-phosphate O-acyltransferase (n-C14:1) (EC 2.3.1.51), encoded by BBM0476_RS05720 or BBM0476_RS06775. MetaNetX MNXR68313.
- CTP + proton + 1,2-ditetradec-7-enoyl-sn-glycerol 3-phosphate → CDP-1,2-ditetradec-7-enoylglycerol + Diphosphate in the cytosol. CDP-diacylglycerol synthetase (n-C14:1) (EC 2.7.7.41), encoded by BBM0476_RS05325. MetaNetX MNXR68649.
- CDP-1,2-ditetradec-7-enoylglycerol + Glycerol 3-phosphate → CMP + proton + Phosphatidylglycerophosphate (ditetradec-7-enoyl, n-C14:1) in the cytosol. Phosphatidylglycerol synthase (n-C14:1) (EC 2.7.8.5), encoded by BBM0476_RS05060 or BBM0476_RS05770. MetaNetX MNXR69694.
- 1-hexadecanoyl-sn-glycerol 3-phosphate + Palmitoyl-ACP (n-C16:0ACP) → acyl carrier protein + 1,2-dihexadecanoyl-sn-glycerol 3-phosphate in the cytosol. 1-hexadecanoyl-sn-glycerol 3-phosphate O-acyltransferase (n-C16:0) (EC 2.3.1.51), encoded by BBM0476_RS05720 or BBM0476_RS06775. MetaNetX MNXR81583.
- 1-hexadec-9-enoyl-sn-glycerol 3-phosphate + cis-hexadec-9-enoyl-[acyl-carrier protein] (n-C16:1) → acyl carrier protein + 1,2-dihexadec-9-enoyl-sn-glycerol 3-phosphate in the cytosol. 1-hexadec-7-enoyl-sn-glycerol 3-phosphate O-acyltransferase (n-C16:1) (EC 2.3.1.51), encoded by BBM0476_RS05720 or BBM0476_RS06775. MetaNetX MNXR81585.
- CTP + proton + 1,2-dihexadec-9-enoyl-sn-glycerol 3-phosphate → CDP-1,2-dihexadec-9-enoylglycerol + Diphosphate in the cytosol. CDP-diacylglycerol synthetase (n-C16:1) (EC 2.7.7.41), encoded by BBM0476_RS05325. MetaNetX MNXR68652.
- CDP-1,2-dihexadec-9-enoylglycerol + Glycerol 3-phosphate → CMP + proton + Phosphatidylglycerophosphate (dihexadec-9-enoyl, n-C16:1) in the cytosol. Phosphatidylglycerol synthase (n-C16:1) (EC 2.7.8.5), encoded by BBM0476_RS05060 or BBM0476_RS05770. MetaNetX MNXR69697.
- 1-octadec-11-enoyl-sn-glycerol 3-phosphate + cis-octadec-11-enoyl-[acyl-carrier protein] (n-C18:1) → acyl carrier protein + 1,2-dioctadec-11-enoyl-sn-glycerol 3-phosphate in the cytosol. 1-octadec-7-enoyl-sn-glycerol 3-phosphate O-acyltransferase (n-C18:1) (EC 2.3.1.51), encoded by BBM0476_RS06775 or BBM0476_RS05720. MetaNetX MNXR81588.
- CTP + proton + 1,2-dioctadec-11-enoyl-sn-glycerol 3-phosphate → CDP-1,2-dioctadec-11-enoylglycerol + Diphosphate in the cytosol. CDP-diacylglycerol synthetase (n-C18:1) (EC 2.7.7.41), encoded by BBM0476_RS05325. MetaNetX MNXR68654.
- CDP-1,2-dioctadec-11-enoylglycerol + Glycerol 3-phosphate → CMP + proton + Phosphatidylglycerophosphate (dioctadec-11-enoyl, n-C18:1) in the cytosol. Phosphatidylglycerol synthase (n-C18:1) (EC 2.7.8.5), encoded by BBM0476_RS05060 or BBM0476_RS05770. MetaNetX MNXR69699.
- sn-Glycero-3-phosphocholine + Water → Choline + Glycerol 3-phosphate + proton in the cytosol. Glycerophosphodiester Phosphodiesterase (Glycerophosphocholine) (EC 3.1.4.2, 3.1.4.46), encoded by BBM0476_RS02675. Rhea 16064; KEGG R01030; MetaNetX MNXR100410.
- Glycerol 3-phosphate + Octadecanoyl-ACP (n-C18:0ACP) → 1-octadecanoyl-sn-glycerol 3-phosphate + acyl carrier protein in the cytosol. glycerol-3-phosphate acyltransferase (C18:0) (EC 2.3.1.15), no gene assigned. MetaNetX MNXR82926.
- 1-octadecanoyl-sn-glycerol 3-phosphate + Stearoyl-CoA (n-C18:0CoA) → Coenzyme A + 1,2-dioctadecanoyl-sn-glycerol 3-phosphate in the cytosol. stearoyl-1-acylglycerol-3-phosphate O-acyltransferase (EC 2.3.1.51), encoded by BBM0476_RS06775 or BBM0476_RS05720. MetaNetX MNXR94334.
- CTP + proton + 1,2-dioctadecanoyl-sn-glycerol 3-phosphate → CDP-1,2-dioctadecanoylglycerol + Diphosphate in the cytosol. CDP-diacylglycerol synthetase (n-C18:0) (EC 2.7.7.41), encoded by BBM0476_RS05325. MetaNetX MNXR82154.
- CDP-1,2-dioctadecanoylglycerol + Glycerol 3-phosphate → CMP + proton + Phosphatidylglycerophosphate (dioctadecanoyl, n-C18:0) in the cytosol. Phosphatidylglycerol synthase (n-C18:0) (EC 2.7.8.5), encoded by BBM0476_RS05770 or BBM0476_RS05060. MetaNetX MNXR69698.
- Water + Phosphatidylglycerophosphate (dioctadecanoyl, n-C18:0) → Phosphatidylglycerol (dioctadecanoyl, n-C18:0) + hydrogenphosphate in the cytosol. phosphatidylglycerol phosphate phosphatase (n-C18:0) (EC 3.1.3.27), no gene assigned. MetaNetX MNXR69686.
- 2 Phosphatidylglycerol (dioctadecanoyl, n-C18:0) ⇌ cardiolipin (tetraoctadecanoyl, n-C18:0) + Glycerol in the cytosol. stearoyl-cardiolipin synthase (EC 2.7.8.-), no gene assigned. MetaNetX MNXR80555.
- 2 Phosphatidylglycerol (14-methyl-hexadecanoyl, anteiso-C17) ⇌ cardiolipin (14-methyl-hexadecanoyl, anteiso-C17) + Glycerol in the cytosol. anteisoheptadecanoyl-cardiolipin synthase (EC 2.7.8.-), no gene assigned. MetaNetX MNXR80557.
- 2 Phosphatidylglycerol (15-methyl-hexadecanoyl, iso-C17) ⇌ cardiolipin (15-methyl-hexadecanoyl, iso-C17) + Glycerol in the cytosol. isoheptadecanoyl-cardiolipin synthase (EC 2.7.8.-), no gene assigned. MetaNetX MNXR80556.
- CDP-1,2-dioctadecanoylglycerol + L-serine → CMP + proton + phosphatidylserine (dioctadecanoyl, n-C18:0) in the cytosol. Phosphatidylserine syntase (n-C18:0) (EC 2.7.8.8), no gene assigned. MetaNetX MNXR69817.
- proton + phosphatidylserine (dioctadecanoyl, n-C18:0) → Carbon dioxide + phosphatidylethanolamine (dioctadecanoyl, n-C18:0) in the cytosol. Phosphatidylserine decarboxylase (n-C18:0) (EC 4.1.1.65), no gene assigned. MetaNetX MNXR69806.
- Water + 1,2-dioctadecanoyl-sn-glycerol 3-phosphate → 1,2-Diacyl-sn-glycerol (dioctadecanoyl, n-C18:0) + hydrogenphosphate in the cytosol. Phosphatidate phosphatase (n-C18:0) (EC 3.1.3.4), no gene assigned. MetaNetX MNXR94236.
- 1,2-Diacyl-sn-glycerol (dioctadecanoyl, n-C18:0) + ATP → ADP + proton + 1,2-dioctadecanoyl-sn-glycerol 3-phosphate in the cytosol. diacylglycerol kinase (n-C18:0) (EC 2.7.1.107), no gene assigned. MetaNetX MNXR94183.
- 1-octadecanoyl-sn-glycerol 3-phosphate + Octadecanoyl-ACP (n-C18:0ACP) → acyl carrier protein + 1,2-dioctadecanoyl-sn-glycerol 3-phosphate in the cytosol. 1-octadecanoyl-sn-glycerol 3-phosphate O-acyltransferase (n-C18:0) (EC 2.3.1.51), encoded by BBM0476_RS06775 or BBM0476_RS05720. MetaNetX MNXR81586.
- 1-octadecanoyl-sn-glycerol 3-phosphate + Water → Glycerol 3-phosphate + proton + octadecanoate (n-C18:0) in the cytosol. Lysophospholipase L1 (2-acylglycerophosphotidate, n-C18:0) (EC 3.1.1.5), encoded by BBM0476_RS03360. MetaNetX MNXR69336.
- fa12coa,Anteiso-C17:0 CoA Anteisoheptadecanoyl-CoA + Glycerol 3-phosphate → 1-anteisoheptadecanoyl-sn-glycerol 3-phosphate (14-methyl-hexadecanoyl, anteiso-C17) + Coenzyme A in the cytosol. anteisoheptadecanoyl-glycerol-3-phosphate O-acyltransferase (EC 2.3.1.15), no gene assigned. MetaNetX MNXR28663.
- 1-anteisoheptadecanoyl-sn-glycerol 3-phosphate (14-methyl-hexadecanoyl, anteiso-C17) + fa12coa,Anteiso-C17:0 CoA Anteisoheptadecanoyl-CoA → Coenzyme A + 1,2-dianteisoheptadecanoyl-sn-glycerol 3-phosphate (14-methyl-hexadecanoyl, anteiso-C17) in the cytosol. anteisoheptadecanoyl-1-acylglycerol-3-phosphate O-acyltransferase (EC 2.3.1.51), encoded by BBM0476_RS05720 or BBM0476_RS06775. MetaNetX MNXR28671.
- CTP + proton + 1,2-dianteisoheptadecanoyl-sn-glycerol 3-phosphate (14-methyl-hexadecanoyl, anteiso-C17) → CDP-1,2-dianteisoheptadecanoylglycerol (14-methyl-hexadecanoyl, anteiso-C17) + Diphosphate in the cytosol. anteisoheptadecanoyl-phosphatidate cytidylyltransferase (EC 2.7.7.41), encoded by BBM0476_RS05325. MetaNetX MNXR80502.
- CDP-1,2-dianteisoheptadecanoylglycerol (14-methyl-hexadecanoyl, anteiso-C17) + Glycerol 3-phosphate → CMP + proton + Phosphatidylglycerophosphate (14-methyl-hexadecanoyl, anteiso-C17) in the cytosol. anteisoheptadecanoyl-CDPdiacylglycerolsn-glycerol-3-phosphate 3-phosphatidyltransferase (EC 2.7.8.5), encoded by BBM0476_RS05060 or BBM0476_RS05770. MetaNetX MNXR28717.
- Water + Phosphatidylglycerophosphate (14-methyl-hexadecanoyl, anteiso-C17) → Phosphatidylglycerol (14-methyl-hexadecanoyl, anteiso-C17) + hydrogenphosphate in the cytosol. anteisoheptadecanoyl-Phosphatidylglycerophosphate phosphohydrolase (EC 3.1.3.27), no gene assigned. MetaNetX MNXR28723.
- CDP-1,2-dianteisoheptadecanoylglycerol (14-methyl-hexadecanoyl, anteiso-C17) + L-serine → CMP + proton + Phosphatidylserine (14-methyl-hexadecanoyl, anteiso-C17) in the cytosol. anteisoheptadecanoyl-CDPdiacylglycerol-serine O-phosphatidyltransferase (EC 2.7.8.8), no gene assigned. MetaNetX MNXR28684.
- proton + Phosphatidylserine (14-methyl-hexadecanoyl, anteiso-C17) → Carbon dioxide + Phosphatidylethanolamine (14-methyl-hexadecanoyl, anteiso-C17) in the cytosol. anteisoheptadecanoyl-phosphatidylserine decarboxylase (EC 4.1.1.65), no gene assigned. MetaNetX MNXR28690.
- Water + 1,2-dianteisoheptadecanoyl-sn-glycerol 3-phosphate (14-methyl-hexadecanoyl, anteiso-C17) → 1,2-Dianteisoheptadecanoyl-sn-glycerol + hydrogenphosphate in the cytosol. anteisoheptadecanoyl-phosphatidic acid phosphatase (EC 3.1.3.4), no gene assigned. MetaNetX MNXR28696.
- 1,2-Dianteisoheptadecanoyl-sn-glycerol + UDPglucose ⇌ proton + Monoglucosyl-1,2 dianteisoheptadecanoylglycerol + UDP in the cytosol. anteisoheptadecanoyl-UDP-glucosyltransferase (monoglucosyl), no gene assigned. MetaNetX MNXR80529.
- Monoglucosyl-1,2 dianteisoheptadecanoylglycerol + UDPglucose ⇌ Diglucosyl-1,2 dianteisoheptadecanoylglycerol + proton + UDP in the cytosol. anteisoheptadecanoyl-UDP-glucosyltransferase (diglucosyl), no gene assigned. MetaNetX MNXR80520.
- Glycerol 3-phosphate + fa11coa, Iso-C17:0 CoA Isoheptadecanoyl-CoA → 1-isoheptadecanoyl-sn-glycerol 3-phosphate (15-methyl-hexadecanoyl, iso-C17) + Coenzyme A in the cytosol. isoheptadecanoyl-glycerol-3-phosphate O-acyltransferase (EC 2.3.1.15), no gene assigned. MetaNetX MNXR28662.
- 1-isoheptadecanoyl-sn-glycerol 3-phosphate (15-methyl-hexadecanoyl, iso-C17) + fa11coa, Iso-C17:0 CoA Isoheptadecanoyl-CoA → Coenzyme A + 1,2-diisoheptadecanoyl-sn-glycerol 3-phosphate (15-methyl-hexadecanoyl, iso-C17) in the cytosol. isoheptadecanoyl-1-acylglycerol-3-phosphate O-acyltransferase (EC 2.3.1.51), encoded by BBM0476_RS06775 or BBM0476_RS05720. MetaNetX MNXR28672.
- CTP + proton + 1,2-diisoheptadecanoyl-sn-glycerol 3-phosphate (15-methyl-hexadecanoyl, iso-C17) → CDP-1,2-diisoheptadecanoylglycerol (15-methyl-hexadecanoyl, iso-C17) + Diphosphate in the cytosol. isoheptadecanoyl-phosphatidate cytidylyltransferase (EC 2.7.7.41), encoded by BBM0476_RS05325. MetaNetX MNXR80501.
- CDP-1,2-diisoheptadecanoylglycerol (15-methyl-hexadecanoyl, iso-C17) + Glycerol 3-phosphate → CMP + proton + Phosphatidylglycerophosphate (15-methyl-hexadecanoyl, iso-C17) in the cytosol. isoheptadecanoyl-CDPdiacylglycerolsn-glycerol-3-phosphate 3-phosphatidyltransferase (EC 2.7.8.5), encoded by BBM0476_RS05060 or BBM0476_RS05770. MetaNetX MNXR28716.
- Water + Phosphatidylglycerophosphate (15-methyl-hexadecanoyl, iso-C17) → Phosphatidylglycerol (15-methyl-hexadecanoyl, iso-C17) + hydrogenphosphate in the cytosol. isoheptadecanoyl-Phosphatidylglycerophosphate phosphohydrolase (EC 3.1.3.27), no gene assigned. MetaNetX MNXR28722.
- CDP-1,2-diisoheptadecanoylglycerol (15-methyl-hexadecanoyl, iso-C17) + L-serine → CMP + proton + Phosphatidylserine (15-methyl-hexadecanoyl, iso-C17) in the cytosol. isoheptadecanoyl-CDPdiacylglycerol-serine O-phosphatidyltransferase (EC 2.7.8.8), no gene assigned. MetaNetX MNXR28683.
- proton + Phosphatidylserine (15-methyl-hexadecanoyl, iso-C17) → Carbon dioxide + Phosphatidylethanolamine (15-methyl-hexadecanoyl, iso-C17) in the cytosol. isoheptadecanoyl-phosphatidylserine decarboxylase (EC 4.1.1.65), no gene assigned. MetaNetX MNXR28689.
- Water + 1,2-diisoheptadecanoyl-sn-glycerol 3-phosphate (15-methyl-hexadecanoyl, iso-C17) → 1,2-Diisoheptadecanoyl-sn-glycerol + hydrogenphosphate in the cytosol. isoheptadecanoyl-phosphatidic acid phosphatase (EC 3.1.3.4), no gene assigned. MetaNetX MNXR28695.
- CTP + Glycerol 3-phosphate + proton → CDPglycerol + Diphosphate in the cytosol. glycerol-3-phosphate cytidylyltransferase (EC 2.7.7.39), no gene assigned. MetaNetX MNXR99874.
- Glycerol 3-phosphate + Nicotinamide adenine dinucleotide ⇌ Dihydroxyacetone phosphate + proton + Nicotinamide adenine dinucleotide - reduced in the cytosol. Glycerol-3-Phosphate Dehydrogenase (NAD) (EC 1.1.1.94), encoded by BBM0476_RS06780. MetaNetX MNXR2438.
- Dihydroxyacetone phosphate + Water → glycerone + hydrogenphosphate in the cytosol. Alkaline Phosphatase (EC 3.1.3.1), encoded by BBM0476_RS03690. MetaNetX MNXR662.
- Glycerol 3-phosphate + Nicotinamide adenine dinucleotide phosphate → Dihydroxyacetone phosphate + proton + Nicotinamide adenine dinucleotide phosphate - reduced in the cytosol. glycerol-3-phosphate dehydrogenase (NADP) (EC 1.1.1.94), encoded by BBM0476_RS06780. Rhea 11099; KEGG R00844; MetaNetX MNXR99877.
- 1-acyl-sn-glycerol 3-phosphate(2-) + Water → laurate + Glycerol 3-phosphate + proton in the cytosol. Lysophospholipase L1 (2-acylglycerophosphotidate, n-C12:0) (EC 3.1.1.5), encoded by BBM0476_RS03360. MetaNetX MNXR3269.
- 1-tetradecanoyl-sn-glycerol 3-phosphate + Water → Glycerol 3-phosphate + proton + tetradecanoate (n-C14:0) in the cytosol. Lysophospholipase L1 (2-acylglycerophosphotidate, n-C14:0) (EC 3.1.1.5), encoded by BBM0476_RS03360. MetaNetX MNXR3270.
- 1-tetradec-7-enoyl-sn-glycerol 3-phosphate + Water → Glycerol 3-phosphate + proton + tetradecenoate (n-C14:1) in the cytosol. Lysophospholipase L1 (2-acylglycerophosphotidate, n-C14:1) (EC 3.1.1.5), encoded by BBM0476_RS03360. MetaNetX MNXR69333.
- 1-hexadecanoyl-sn-glycerol 3-phosphate + Water → Glycerol 3-phosphate + proton + Hexadecanoate (n-C16:0) in the cytosol. Lysophospholipase L1 (2-acylglycerophosphotidate, n-C16:0) (EC 3.1.1.5), encoded by BBM0476_RS03360. MetaNetX MNXR69334.
- 1-hexadec-9-enoyl-sn-glycerol 3-phosphate + Water → Glycerol 3-phosphate + proton + Hexadecenoate (n-C16:1) in the cytosol. Lysophospholipase L1 (2-acylglycerophosphotidate, n-C16:1) (EC 3.1.1.5), encoded by BBM0476_RS03360. MetaNetX MNXR80380.
- 1-octadec-11-enoyl-sn-glycerol 3-phosphate + Water → Glycerol 3-phosphate + proton + octadecenoate (n-C18:1) in the cytosol. Lysophospholipase L1 (2-acylglycerophosphotidate, n-C18:1) (EC 3.1.1.5), encoded by BBM0476_RS03360. MetaNetX MNXR69337.
- 1-Acyl-sn-glycero-3-phosphoethanolamine (n-C12:0) + Water → laurate + sn-Glycero-3-phosphoethanolamine + proton in the cytosol. Lysophospholipase L1 (2-acylglycerophosphoethanolamine, n-C12:0) (EC 3.1.1.5), encoded by BBM0476_RS03360. MetaNetX MNXR94194.
- sn-Glycero-3-phosphoethanolamine + Water → Ethanolamine + Glycerol 3-phosphate + proton in the cytosol. Glycerophosphodiester phosphodiesterase (Glycerophosphoethanolamine) (EC 3.1.4.46), encoded by BBM0476_RS02675. MetaNetX MNXR2803.
- 1-Acyl-sn-glycero-3-phosphoethanolamine (n-C14:0) + Water → sn-Glycero-3-phosphoethanolamine + proton + tetradecanoate (n-C14:0) in the cytosol. Lysophospholipase L1 (2-acylglycerophosphoethanolamine, n-C14:0) (EC 3.1.1.5), encoded by BBM0476_RS03360. MetaNetX MNXR3277.
- 1-Acyl-sn-glycero-3-phosphoethanolamine (n-C14:1) + Water → sn-Glycero-3-phosphoethanolamine + proton + tetradecenoate (n-C14:1) in the cytosol. Lysophospholipase L1 (2-acylglycerophosphoethanolamine, n-C14:1) (EC 3.1.1.5), encoded by BBM0476_RS03360. MetaNetX MNXR94195.
- 1-Acyl-sn-glycero-3-phosphoethanolamine (n-C16:0) + Water → sn-Glycero-3-phosphoethanolamine + proton + Hexadecanoate (n-C16:0) in the cytosol. Lysophospholipase L1 (2-acylglycerophosphoethanolamine, n-C16:0) (EC 3.1.1.5), encoded by BBM0476_RS03360. MetaNetX MNXR3279.
- 1-Acyl-sn-glycero-3-phosphoethanolamine (n-C16:1) + Water → sn-Glycero-3-phosphoethanolamine + proton + Hexadecenoate (n-C16:1) in the cytosol. Lysophospholipase L1 (2-acylglycerophosphoethanolamine, n-C16:1) (EC 3.1.1.5), encoded by BBM0476_RS03360. MetaNetX MNXR94196.
- 1-Acyl-sn-glycero-3-phosphoethanolamine (n-C18:0) + Water → sn-Glycero-3-phosphoethanolamine + proton + octadecanoate (n-C18:0) in the cytosol. Lysophospholipase L1 (2-acylglycerophosphoethanolamine, n-C18:0) (EC 3.1.1.5), encoded by BBM0476_RS03360. MetaNetX MNXR80382.
- 1-Acyl-sn-glycero-3-phosphoethanolamine (n-C18:1) + Water → sn-Glycero-3-phosphoethanolamine + proton + octadecenoate (n-C18:1) in the cytosol. Lysophospholipase L1 (2-acylglycerophosphoethanolamine, n-C18:1) (EC 3.1.1.5), encoded by BBM0476_RS03360. MetaNetX MNXR80383.
- 1-Acyl-sn-glycero-3-phosphoglycerol (n-C12:0) + Water → laurate + Glycerophosphoglycerol + proton in the cytosol. Lysophospholipase L1 (2-acylglycerophosphoglycerol, n-C12:0) (EC 3.1.1.5), encoded by BBM0476_RS03360. MetaNetX MNXR94197.
- Glycerophosphoglycerol + Water → Glycerol 3-phosphate + Glycerol + proton in the cytosol. Glycerophosphodiester phosphodiesterase (Glycerophosphoglycerol) (EC 3.1.4.46), encoded by BBM0476_RS02675. MetaNetX MNXR69183.
- 1-Acyl-sn-glycero-3-phosphoglycerol (n-C14:0) + Water → Glycerophosphoglycerol + proton + tetradecanoate (n-C14:0) in the cytosol. Lysophospholipase L1 (2-acylglycerophosphoglycerol, n-C14:0) (EC 3.1.1.5), encoded by BBM0476_RS03360. MetaNetX MNXR94198.
- 1-Acyl-sn-glycero-3-phosphoglycerol (n-C14:1) + Water → Glycerophosphoglycerol + proton + tetradecenoate (n-C14:1) in the cytosol. Lysophospholipase L1 (2-acylglycerophosphoglycerol, n-C14:1) (EC 3.1.1.5), encoded by BBM0476_RS03360. MetaNetX MNXR94199.
- 1-Acyl-sn-glycero-3-phosphoglycerol (n-C16:0) + Water → Glycerophosphoglycerol + proton + Hexadecanoate (n-C16:0) in the cytosol. Lysophospholipase L1 (2-acylglycerophosphoglycerol, n-C16:0) (EC 3.1.1.5), encoded by BBM0476_RS03360. MetaNetX MNXR94200.
- 1-Acyl-sn-glycero-3-phosphoglycerol (n-C16:1) + Water → Glycerophosphoglycerol + proton + Hexadecenoate (n-C16:1) in the cytosol. Lysophospholipase L1 (2-acylglycerophosphoglycerol, n-C16:1) (EC 3.1.1.5), encoded by BBM0476_RS03360. MetaNetX MNXR94201.
- 1-Acyl-sn-glycero-3-phosphoglycerol (n-C18:0) + Water → Glycerophosphoglycerol + proton + octadecanoate (n-C18:0) in the cytosol. Lysophospholipase L1 (2-acylglycerophosphoglycerol, n-C18:0) (EC 3.1.1.5), encoded by BBM0476_RS03360. MetaNetX MNXR94202.
- 1-Acyl-sn-glycero-3-phosphoglycerol (n-C18:1) + Water → Glycerophosphoglycerol + proton + octadecenoate (n-C18:1) in the cytosol. Lysophospholipase L1 (2-acylglycerophosphoglycerol, n-C18:1) (EC 3.1.1.5), encoded by BBM0476_RS03360. MetaNetX MNXR69346.
- 2-dodecanoyl-sn-glycerol 3-phosphate + Water → laurate + Glycerol 3-phosphate + 2 proton in the cytosol. Lysophospholipase L2 (2-acylglycerophosphotidate, n-C12:0) (EC 3.1.1.5), encoded by BBM0476_RS03360. MetaNetX MNXR69347.
- 2-tetradecanoyl-sn-glycerol 3-phosphate + Water → Glycerol 3-phosphate + 2 proton + tetradecanoate (n-C14:0) in the cytosol. Lysophospholipase L2 (2-acylglycerophosphotidate, n-C14:0) (EC 3.1.1.5), encoded by BBM0476_RS03360. MetaNetX MNXR69348.
- 2-tetradec-7-enoyl-sn-glycerol 3-phosphate + Water → Glycerol 3-phosphate + 2 proton + tetradecenoate (n-C14:1) in the cytosol. Lysophospholipase L2 (2-acylglycerophosphotidate, n-C14:1) (EC 3.1.1.5), encoded by BBM0476_RS03360. MetaNetX MNXR69349.
- 2-hexadecanoyl-sn-glycerol 3-phosphate + Water → Glycerol 3-phosphate + 2 proton + Hexadecanoate (n-C16:0) in the cytosol. Lysophospholipase L2 (2-acylglycerophosphotidate, n-C16:0) (EC 3.1.1.5), encoded by BBM0476_RS03360. MetaNetX MNXR83224.
- 2-hexadec-9-enoyl-sn-glycerol 3-phosphate + Water → Glycerol 3-phosphate + 2 proton + Hexadecenoate (n-C16:1) in the cytosol. Lysophospholipase L2 (2-acylglycerophosphotidate, n-C16:1) (EC 3.1.1.5), encoded by BBM0476_RS03360. MetaNetX MNXR80385.
- 2-octadecanoyl-sn-glycerol 3-phosphate + Water → Glycerol 3-phosphate + 2 proton + octadecanoate (n-C18:0) in the cytosol. Lysophospholipase L2 (2-acylglycerophosphotidate, n-C18:0) (EC 3.1.1.5), encoded by BBM0476_RS03360. MetaNetX MNXR83225.
- 2-octadec-11-enoyl-sn-glycerol 3-phosphate + Water → Glycerol 3-phosphate + 2 proton + octadecenoate (n-C18:1) in the cytosol. Lysophospholipase L2 (2-acylglycerophosphotidate, n-C18:1) (EC 3.1.1.5), encoded by BBM0476_RS03360. MetaNetX MNXR69352.
- 2-Acyl-sn-glycero-3-phosphoethanolamine (n-C12:0) + Water → laurate + sn-Glycero-3-phosphoethanolamine + proton in the cytosol. Lysophospholipase L2 (2-acylglycerophosphoethanolamine, n-C12:0) (EC 3.1.1.5), encoded by BBM0476_RS03360. MetaNetX MNXR94217.
- 2-Acyl-sn-glycero-3-phosphoethanolamine (n-C14:0) + Water → sn-Glycero-3-phosphoethanolamine + proton + tetradecanoate (n-C14:0) in the cytosol. Lysophospholipase L2 (2-acylglycerophosphoethanolamine, n-C14:0) (EC 3.1.1.5), encoded by BBM0476_RS03360. MetaNetX MNXR3312.
- 2-Acyl-sn-glycero-3-phosphoethanolamine (n-C14:1) + Water → sn-Glycero-3-phosphoethanolamine + proton + tetradecenoate (n-C14:1) in the cytosol. Lysophospholipase L2 (2-acylglycerophosphoethanolamine, n-C14:1) (EC 3.1.1.5), encoded by BBM0476_RS03360. MetaNetX MNXR94218.
- 2-Acyl-sn-glycero-3-phosphoethanolamine (n-C16:0) + Water → sn-Glycero-3-phosphoethanolamine + proton + Hexadecanoate (n-C16:0) in the cytosol. Lysophospholipase L2 (2-acylglycerophosphoethanolamine, n-C16:0) (EC 3.1.1.5), encoded by BBM0476_RS03360. MetaNetX MNXR69370.
- 2-Acyl-sn-glycero-3-phosphoethanolamine (n-C16:1) + Water → sn-Glycero-3-phosphoethanolamine + proton + Hexadecenoate (n-C16:1) in the cytosol. Lysophospholipase L2 (2-acylglycerophosphoethanolamine, n-C16:1) (EC 3.1.1.5), encoded by BBM0476_RS03360. MetaNetX MNXR94219.
- 2-Acyl-sn-glycero-3-phosphoethanolamine (n-C18:0) + Water → sn-Glycero-3-phosphoethanolamine + proton + octadecanoate (n-C18:0) in the cytosol. Lysophospholipase L2 (2-acylglycerophosphoethanolamine, n-C18:0) (EC 3.1.1.5), encoded by BBM0476_RS03360. MetaNetX MNXR69371.
- 2-Acyl-sn-glycero-3-phosphoethanolamine (n-C18:1) + Water → sn-Glycero-3-phosphoethanolamine + proton + octadecenoate (n-C18:1) in the cytosol. Lysophospholipase L2 (2-acylglycerophosphoethanolamine, n-C18:1) (EC 3.1.1.5), encoded by BBM0476_RS03360. MetaNetX MNXR94220.
- 2-Acyl-sn-glycero-3-phosphoglycerol (n-C12:0) + Water → laurate + Glycerophosphoglycerol + proton in the cytosol. Lysophospholipase L2 (2-acylglycerophosphoglycerol, n-C12:0) (EC 3.1.1.5), encoded by BBM0476_RS03360. MetaNetX MNXR94221.
- 2-Acyl-sn-glycero-3-phosphoglycerol (n-C14:0) + Water → Glycerophosphoglycerol + proton + tetradecanoate (n-C14:0) in the cytosol. Lysophospholipase L2 (2-acylglycerophosphoglycerol, n-C14:0) (EC 3.1.1.5), encoded by BBM0476_RS03360. MetaNetX MNXR94222.
- 2-Acyl-sn-glycero-3-phosphoglycerol (n-C14:1) + Water → Glycerophosphoglycerol + proton + tetradecenoate (n-C14:1) in the cytosol. Lysophospholipase L2 (2-acylglycerophosphoglycerol, n-C14:1) (EC 3.1.1.5), encoded by BBM0476_RS03360. MetaNetX MNXR94223.
- 2-Acyl-sn-glycero-3-phosphoglycerol (n-C16:0) + Water → Glycerophosphoglycerol + proton + Hexadecanoate (n-C16:0) in the cytosol. Lysophospholipase L2 (2-acylglycerophosphoglycerol, n-C16:0) (EC 3.1.1.5), encoded by BBM0476_RS03360. MetaNetX MNXR94224.
- 2-Acyl-sn-glycero-3-phosphoglycerol (n-C16:1) + Water → Glycerophosphoglycerol + proton + Hexadecenoate (n-C16:1) in the cytosol. Lysophospholipase L2 (2-acylglycerophosphoglycerol, n-C16:1) (EC 3.1.1.5), encoded by BBM0476_RS03360. MetaNetX MNXR94225.
- 2-Acyl-sn-glycero-3-phosphoglycerol (n-C18:0) + Water → Glycerophosphoglycerol + proton + octadecanoate (n-C18:0) in the cytosol. Lysophospholipase L2 (2-acylglycerophosphoglycerol, n-C18:0) (EC 3.1.1.5), encoded by BBM0476_RS03360. MetaNetX MNXR94226.
- 2-Acyl-sn-glycero-3-phosphoglycerol (n-C18:1) + Water → Glycerophosphoglycerol + proton + octadecenoate (n-C18:1) in the cytosol. Lysophospholipase L2 (2-acylglycerophosphoglycerol, n-C18:1) (EC 3.1.1.5), encoded by BBM0476_RS03360. MetaNetX MNXR94227.

Genes: BBM0476_RS06775, BBM0476_RS05720, BBM0476_RS03690, BBM0476_RS05325, BBM0476_RS06780, BBM0476_RS02675, BBM0476_RS03360, BBM0476_RS05060, BBM0476_RS05770

Subsystem: Glycerophospholipid metabolism